143387.63 (emmamglass/PATHGENN): Galactose metabolism
Organism: Fusobacterium necrophorum subsp. funduliforme
8 reactions and 7 genes.
The model file names no subsystems; reactions are grouped by the subsystem or pathway that their identifiers have in BiGG, VMH, KEGG or MetaCyc, so a group may be only a fragment of its pathway.
Identifiers like fnf:BSQ88_05745 are KEGG genes, often of other species, which seem to stand in for this genome's matching genes.

reaction | equation | compartment | EC | gene rule | PMID
ATP:D-galactose 1-phosphotransferase | Galactose + ATP ⇌ D-Galactose 1-phosphate + ADP + H+ | cytosol | 2.7.1.6 | fnf:BSQ88_05745 | -
UDPglucose:alpha-D-galactose-1-phosphate uridylyltransferase | UDP-glucose + D-Galactose 1-phosphate ⇌ UDP-galactose + Glucose-1-phosphate | cytosol | 2.7.7.12 | fnf:BSQ88_05740 | -
4-epimerase | UDP-glucose ⇌ UDP-galactose | cytosol | 5.1.3.2 | fnf:BSQ88_05735 | -
Protein-N(pai)-phosphohistidine:sugar N(pai)-phosphotransferase | Dulcose + Protein N-pros-phosphohistidine ⇌ Galactitol 1-phosphate + Protein histidine | cytosol | 2.7.1.69 | fva:FV113G1_16370 or fva:FV113G1_16350 or fva:FV113G1_16360 | -
CTP:D-Tagatose 6-phosphate 1-phosphotransferase | D-Tagatose 6-phosphate + CTP ⇌ D-Tagatose 1,6-biphosphate + H+ + CDP | cytosol | 2.7.1.11 | fnf:BSQ88_09360 | -
ITP:D-Tagatose 6-phosphate 1-phosphotransferase | ITP + D-Tagatose 6-phosphate ⇌ H+ + IDP + D-Tagatose 1,6-biphosphate | cytosol | 2.7.1.11 | fnf:BSQ88_09360 | -
UTP:D-Tagatose 6-phosphate 1-phosphotransferase | UTP + D-Tagatose 6-phosphate ⇌ UDP + H+ + D-Tagatose 1,6-biphosphate | cytosol | 2.7.1.11 | fnf:BSQ88_09360 | -
ATP:D-tagatose-6-phosphate 1-phosphotransferase | ATP + D-Tagatose 6-phosphate ⇌ ADP + H+ + D-Tagatose 1,6-biphosphate | cytosol | 2.7.1.11, 2.7.1.144, 2.7.1.56 | fnf:BSQ88_09360 | -

Genes: fnf:BSQ88_05745, fnf:BSQ88_05735, fva:FV113G1_16370, fva:FV113G1_16350, fva:FV113G1_16360, fnf:BSQ88_05740, fnf:BSQ88_09360